Fatty Acid Degradation in Pseudomonas fluorescens
Subsystem of Pseudomonas_fluorescens_SBW25_SEED_model (auz107/DS_Lab), a genome-scale metabolic model of Pseudomonas fluorescens. It holds 5 reactions and 16 genes.
The model file names no subsystems; reactions are grouped by the subsystem or pathway that their identifiers have in BiGG, VMH, KEGG or MetaCyc, so a group may be only a fragment of its pathway.

1. (S)-3-Hydroxybutanoyl-CoA 3-epimerase (rxn02345_c0), EC 5.1.2.3
   (S)-3-Hydroxybutyryl-CoA <=> (R)-3-Hydroxybutanoyl-CoA  (cytosol_0)
   Genes: kb|g.392.peg.423 or kb|g.392.peg.4849

2. (S)-3-Hydroxybutanoyl-CoA:NAD+ oxidoreductase (rxn01451_c0), EC 1.1.1.35
   NAD + (S)-3-Hydroxybutyryl-CoA <=> NADH + Acetoacetyl-CoA + H+  (cytosol_0)
   Genes: (kb|g.392.peg.423 or kb|g.392.peg.5337 or kb|g.392.peg.4849) and kb|g.392.peg.4849

3. Acetyl-CoA:acetyl-CoA C-acetyltransferase (rxn00178_c0), EC 2.3.1.16
   2 Acetyl-CoA <=> CoA + Acetoacetyl-CoA  (cytosol_0)
   Genes: kb|g.392.peg.2554 or kb|g.392.peg.4523 or kb|g.392.peg.83 or kb|g.392.peg.3602 or kb|g.392.peg.6084 or kb|g.392.peg.2890 or kb|g.392.peg.1922

4. (S)-3-Hydroxybutanoyl-CoA hydro-lyase (rxn02167_c0), EC 4.2.1.17
   (S)-3-Hydroxybutyryl-CoA <=> H2O + Crotonyl-CoA  (cytosol_0)
   Genes: kb|g.392.peg.423 or kb|g.392.peg.4227 or kb|g.392.peg.140 or kb|g.392.peg.1238 or kb|g.392.peg.1195 or kb|g.392.peg.1115

5. Butanoyl-CoA:oxygen 2-oxidoreductase (rxn00872_c0), EC 1.3.99.-
   FADH2 + Crotonyl-CoA => FAD + Butyryl-CoA  (cytosol_0)
   Genes: kb|g.392.peg.3807